One subsystem of Path2Models BMID000000142716, a genome-scale metabolic model of Helicobacter pylori Puno120: 17 reactions and 16 genes.
The model assigns no subsystems; reactions are grouped by the KEGG pathway of their KEGG reaction, so a group may be only a fragment of its pathway. Arrows are two-way because the pipeline did not curate directions.

reaction | equation | compartment | EC | gene rule | PMID
D-fructose-1,6-bisphosphate D-glyceraldehyde-3-phosphate-lyase (glycerone-phosphate-forming) | D-fructofuranose 1,6-bisphosphate(4-) ⇌ D-glyceraldehyde 3-phosphate + glycerone phosphate | intracellular | 4.1.2.13 | HPPN120_00895 | -
D-Fructose-1,6-bisphosphate 1-phosphohydrolase | H2O + D-fructofuranose 1,6-bisphosphate(4-) ⇌ beta-D-fructofuranose 6-phosphate(2-) + phosphate | intracellular | 3.1.3.11 | HPPN120_07755 | -
ATP:D-fructose-6-phosphate 1-phosphotransferase | H(+) + D-fructofuranose 1,6-bisphosphate(4-) + ADP ⇌ ATP + beta-D-fructofuranose 6-phosphate(2-) | intracellular | 2.7.1.11 | HPPN120_07755 | -
3-Phospho-D-glycerate:NAD+ 2-oxidoreductase | H(+) + NADH(2-) + 3-phospho-hydroxypyruvate ⇌ 3-phospho-D-glycerate + NAD(+) | intracellular | 1.1.1.95 | HPPN120_05105 | -
2-Phospho-D-glycerate 2,3-phosphomutase | 3-phospho-D-glycerate ⇌ 2-phospho-D-glycerate | intracellular | 5.4.2.1, 5.4.2.4 | HPPN120_04805 | -
2-phospho-D-glycerate hydro-lyase (phosphoenolpyruvate-forming) | H2O + phosphoenolpyruvate ⇌ 2-phospho-D-glycerate | intracellular | 4.2.1.11 | HPPN120_00795 | -
methanol:NAD+ oxidoreductase | H(+) + NADH(2-) + formaldehyde ⇌ methanol + NAD(+) | intracellular | 1.1.1.244 | HPPN120_02345 or HPPN120_04325 | -
Methanol:oxygen oxidereductase | hydrogen peroxide + formaldehyde ⇌ methanol + dioxygen | intracellular | 1.1.3.13 | HPPN120_02345 or HPPN120_04325 | -
methanol:ferricytochrome-c oxidoreductase | 2 H(+) + 2 ferrocytochrome c + formaldehyde ⇌ methanol + 2 ferricytochrome c | intracellular | 1.1.2.7 | HPPN120_02345 or HPPN120_04325 | -
O-phospho-L-serine phosphohydrolase | H2O + O-phospho-L-serine ⇌ L-serine + phosphate | intracellular | 3.1.3.2, 3.1.3.26, 3.1.3.3, 3.1.3.8 | HPPN120_03455 | -
5,10-Methylenetetrahydrofolate:glycine hydroxymethyltransferase | (6R)-5,10-methylenetetrahydrofolate + H2O + glycine ⇌ L-serine + (6S)-5,6,7,8-tetrahydrofolate | intracellular | 2.1.2.1 | HPPN120_00935 | -
5,10-methylenetetrahydromethanopterin:glycine hydroxymethyltransferase | H2O + glycine + 5,10-methylenetetrahydromethanopterin(3-) ⇌ L-serine + 5,6,7,8-tetrahydromethanopterin(3-) | intracellular | 2.1.2.-, 2.1.2.1 | HPPN120_00935 | -
L-Serine:glyoxylate aminotransferase | L-serine + glyoxylate ⇌ glycine + 3-hydroxypyruvate | intracellular | 2.6.1.45 | HPPN120_00935 | -
acetyl-CoA:phosphate acetyltransferase | CoA + acetyl phosphate(2-) ⇌ acetyl-CoA(4-) + phosphate | intracellular | 2.3.1.8 | HPPN120_04465 | -
pyruvate:ferredoxin 2-oxidoreductase (CoA-acetylating) | H(+) + CO(2) + reduced ferredoxin + acetyl-CoA(4-) ⇌ CoA + oxidized ferredoxin + pyruvate | intracellular | 1.2.7.-, 1.2.7.1 | HPPN120_05380 or HPPN120_05385 or HPPN120_05390 or HPPN120_05395 | -
ATP:pyruvate,water phosphotransferase | H2O + pyruvate + ATP ⇌ 2 H(+) + AMP + phosphoenolpyruvate + phosphate | intracellular | 2.7.9.2 | HPPN120_00620 | -
ATP:acetate phosphotransferase | acetyl phosphate(2-) + ADP ⇌ acetate + ATP | intracellular | 2.7.2.1, 2.7.2.15 | HPPN120_04460 | -

Subsystem: Methane metabolism